Cardiolipin Biosynthesis CL(i-13:0/i-19:0/i-22:0/a-21:0)[rac] (PW553823)

Organism: Mus musculus
Category: Metabolic
Propagated by homology from PW495563

Description
Cardiolipin (CL) is an important component of the inner mitochondrial membrane where it constitutes about 20% of the total lipid composition. It is essential for the optimal function of numerous enzymes that are involved in mitochondrial energy metabolism (Wikipedia). Cardiolipin biosynthesis occurs mainly in the mitochondria, but there also exists an alternative synthesis route for CDP-diacylglycerol that takes place in the endoplasmic reticulum. This second route may supplement this pathway. All membrane-localized enzymes are coloured dark green in the image. First, dihydroxyacetone phosphate (or glycerone phosphate) from glycolysis is used by the cytosolic enzyme glycerol-3-phosphate dehydrogenase [NAD(+)] to synthesize sn-glycerol 3-phosphate. Second, the mitochondrial outer membrane enzyme glycerol-3-phosphate acyltransferase esterifies an acyl-group to the sn-1 position of sn-glycerol 3-phosphate to form 1-acyl-sn-glycerol 3-phosphate (lysophosphatidic acid or LPA). Third, the enzyme 1-acyl-sn-glycerol-3-phosphate acyltransferase converts LPA into phosphatidic acid (PA or 1,2-diacyl-sn-glycerol 3-phosphate) by esterifying an acyl-group to the sn-2 position of the glycerol backbone. PA is then transferred to the inner mitochondrial membrane to continue cardiolipin synthesis. Fourth, magnesium-dependent phosphatidate cytidylyltransferase catalyzes the conversion of PA into CDP-diacylglycerol. Fifth, CDP-diacylglycerol--glycerol-3-phosphate 3-phosphatidyltransferase synthesizes phosphatidylglycerophosphate (PGP). Sixth, phosphatidylglycerophosphatase and protein-tyrosine phosphatase dephosphorylates PGP to form phosphatidylglycerol (PG). Last, cardiolipin synthase catalyzes the synthesis of cardiolipin by transferring a phosphatidyl group from a second CDP-diacylglycerol to PG. It requires a divalent metal cation cofactor.

Proteins
Glycerol-3-phosphate dehydrogenase [NAD(+)], cytoplasmic (Gpd1, P13707); Glycerol-3-phosphate dehydrogenase [NAD(+)], cytoplasmic (Gpd1, Q5DTS5); 1-Acyl-sn-glycerol-3-phosphate acyltransferase epsilon (Agpat5, Q9D1E8); 1-acyl-sn-glycerol-3-phosphate acyltransferase epsilon (Agpat5, Q8CGN6); Phosphatidate cytidylyltransferase 2 (Cds2, Q99L43); Phosphatidate cytidylyltransferase 2 (Cds2, Q6NSU1); CDP-diacylglycerol--glycerol-3-phosphate 3-phosphatidyltransferase, mitochondrial (Pgs1, Q8BHF7); CDP-diacylglycerol--glycerol-3-phosphate 3-phosphatidyltransferase, mitochondrial (Pgs1, Q8R4R7); Phosphatidylglycerophosphatase and protein-tyrosine phosphatase 1 (Ptpmt1, Q66GT5); Phosphatidylglycerophosphatase and protein-tyrosine phosphatase 1 (Ptpmt1, Q9D622); Glycerol-3-phosphate acyltransferase; Cardiolipin synthase

Genes in the diagram
Gpam, Crls1

Metabolites
CDP-DG(i-13:0/i-19:0); CDP-DG(i-22:0/a-21:0); Coenzyme A; Cytidine monophosphate; Cytidine triphosphate; Dihydroxyacetone phosphate; Glycerol 3-phosphate; Hydrogen Ion; Isononadecanoyl-CoA; Isotridecanoyl-CoA; LysoPA(i-13:0/0:0); NAD; NADH; PA(i-13:0/i-19:0); PG(16:0/16:0); PGP(i-13:0/i-19:0); Phosphate; Pyrophosphate; Water

Reactions among these elements
1. Dihydroxyacetone phosphate + NADH => Glycerol 3-phosphate + NAD; catalyst: Glycerol-3-phosphate dehydrogenase [NAD(+)], cytoplasmic (Gpd1)
2. Isotridecanoyl-CoA + Glycerol 3-phosphate => Coenzyme A + LysoPA(i-13:0/0:0); catalyst: Glycerol-3-phosphate acyltransferase
3. LysoPA(i-13:0/0:0) + Isononadecanoyl-CoA => PA(i-13:0/i-19:0) + Coenzyme A; catalyst: 1-Acyl-sn-glycerol-3-phosphate acyltransferase epsilon
4. Cytidine triphosphate + PA(i-13:0/i-19:0) => Pyrophosphate + CDP-DG(i-13:0/i-19:0); catalyst: Phosphatidate cytidylyltransferase 2
5. CDP-DG(i-13:0/i-19:0) + Glycerol 3-phosphate => PGP(i-13:0/i-19:0) + Cytidine monophosphate; catalyst: CDP-diacylglycerol--glycerol-3-phosphate 3-phosphatidyltransferase, mitochondrial